S1SBMLmodel (Ilchaffurin/Cobrapy_analysis_internship): FA synthesis - cytosolic
Organism: Homo sapiens
32 reactions and 3 genes.

1. ACCOAC ATP + Acetyl-CoA + HCO3- --> ADP + Orthophosphate + Malonyl-CoA (ACCOAC), EC 6.4.1.2
   ATP + HCO3- + Acetyl-CoA => H + ADP + Orthophosphate + Malonyl-CoA  (cytosol)
   Genes: ACACA or ACACB

2. MCOATA Malonyl-CoA + Acyl-carrier protein --> CoA + Malonyl-[acyl-carrier protein] (MCOATA), EC 2.3.1.39
   Malonyl-CoA + acyl carrier protein <=> CoA + Malonyl-[acyl-carrier protein]  (cytosol)
   Genes: FASN

3. r0678 Acetyl-[acyl-carrier protein] + Malonyl-[acyl-carrier protein] --> Acetoacetyl-[acp] + CO2 + Acyl-carrier protein (r0678), EC 2.3.1.85
   H + Acetyl-ACP + Malonyl-[acyl-carrier protein] => CO2 + acyl carrier protein + Acetoacetyl-ACP  (cytosol)
   Genes: FASN

4. ACOATA Acetyl-CoA + Acyl-carrier protein --> CoA + Acetyl-[acyl-carrier protein] (ACOATA), EC 2.3.1.38
   Acetyl-CoA + acyl carrier protein => CoA + Acetyl-ACP  (cytosol)
   Genes: FASN

5. r0691 (3R)-3-Hydroxybutanoyl-[acyl-carrier protein] + NADP+ --> Acetoacetyl-[acp] + NADPH + H+ (r0691), EC 2.3.1.85
   NADP + (R)-3-Hydroxybutanoyl-ACP <=> H + NADPH + Acetoacetyl-ACP  (cytosol)
   Genes: FASN

6. r0760 Butyryl-[acp] + Malonyl-[acyl-carrier protein] --> 3-Oxohexanoyl-[acp] + CO2 + Acyl-carrier protein (r0760), EC 2.3.1.85
   H + Malonyl-[acyl-carrier protein] + Butyryl-ACP => CO2 + acyl carrier protein + 3-Oxohexanoyl-ACP  (cytosol)
   Genes: FASN

7. r0761 (R)-3-Hydroxyhexanoyl-[acp] + NADP+ --> 3-Oxohexanoyl-[acp] + NADPH + H+ (r0761), EC 2.3.1.85
   NADP + D-3-Hydroxyhexanoyl-ACP <=> H + NADPH + 3-Oxohexanoyl-ACP  (cytosol)
   Genes: FASN

8. r0764 Hexanoyl-[acp] + Malonyl-[acyl-carrier protein] --> 3-Oxooctanoyl-[acp] + CO2 + Acyl-carrier protein (r0764), EC 2.3.1.85
   H + Malonyl-[acyl-carrier protein] + Hexanoyl-ACP => CO2 + acyl carrier protein + 3-Oxooctanoyl-ACP  (cytosol)
   Genes: FASN

9. r0694 (3R)-3-Hydroxyoctanoyl-[acyl-carrier protein] + NADP+ --> 3-Oxooctanoyl-[acp] + NADPH + H+ (r0694), EC 2.3.1.85
   NADP + (R)-3-Hydroxyoctanoyl-ACP <=> H + NADPH + 3-Oxooctanoyl-ACP  (cytosol)
   Genes: FASN

10. r0766 Octanoyl-[acp] + Malonyl-[acyl-carrier protein] --> 3-Oxodecanoyl-[acp] + CO2 + Acyl-carrier protein (r0766), EC 2.3.1.85
   H + Malonyl-[acyl-carrier protein] + Octanoyl-ACP => CO2 + acyl carrier protein + 3-Oxodecanoyl-ACP  (cytosol)
   Genes: FASN

11. r0692 (3R)-3-Hydroxydecanoyl-[acyl-carrier protein] + NADP+ --> 3-Oxodecanoyl-[acp] + NADPH (r0692), EC 2.3.1.85
   NADP + (R)-3-Hydroxydecanoyl-ACP <=> H + NADPH + 3-Oxodecanoyl-ACP  (cytosol)
   Genes: FASN

12. r0768 Decanoyl-[acp] + Malonyl-[acyl-carrier protein] --> 3-Oxododecanoyl-[acp] + CO2 + Acyl-carrier protein (r0768), EC 2.3.1.85
   H + Malonyl-[acyl-carrier protein] + Decanoyl-ACP => CO2 + acyl carrier protein + 3-Oxododecanoyl-ACP  (cytosol)
   Genes: FASN

13. r0769 (R)-3-Hydroxydodecanoyl-[acp] + NADP+ --> 3-Oxododecanoyl-[acp] + NADPH + H+ (r0769), EC 2.3.1.85
   NADP + D-3-Hydroxydodecanoyl-ACP <=> H + NADPH + 3-Oxododecanoyl-ACP  (cytosol)
   Genes: FASN

14. r0713 Dodecanoyl-[acyl-carrier protein] + Malonyl-[acyl-carrier protein] --> 3-Oxotetradecanoyl-[acp] + CO2 + Acyl-carrier protein (r0713), EC 2.3.1.85
   H + Dodecanoyl-ACP + Malonyl-[acyl-carrier protein] => CO2 + acyl carrier protein + 3-Oxotetradecanoyl-ACP  (cytosol)
   Genes: FASN

15. r0701 (3R)-3-Hydroxytetradecanoyl-[acyl-carrier protein] + NADP+ --> 3-Oxotetradecanoyl-[acp] + NADPH + H+ (r0701), EC 2.3.1.85
   NADP + (R)-3-Hydroxytetradecanoyl-ACP <=> NADPH + 3-Oxotetradecanoyl-ACP  (cytosol)
   Genes: FASN

16. r0772 Tetradecanoyl-[acp] + Malonyl-[acyl-carrier protein] --> 3-Oxohexadecanoyl-[acp] + CO2 + Acyl-carrier protein (r0772), EC 2.3.1.85
   H + Myristoyl-ACP + Malonyl-[acyl-carrier protein] => CO2 + acyl carrier protein + 3-Oxohexadecanoyl-ACP  (cytosol)
   Genes: FASN

17. r0696 (3R)-3-Hydroxypalmitoyl-[acyl-carrier protein] + NADP+ --> 3-Oxohexadecanoyl-[acp] + NADPH + H+ (r0696), EC 2.3.1.85
   NADP + (R)-3-Hydroxypalmitoyl-ACP <=> H + NADPH + 3-Oxohexadecanoyl-ACP  (cytosol)
   Genes: FASN

18. r0681 3R)-3-Hydroxybutanoyl-[acyl-carrier protein] --> But-2-enoyl-[acyl-carrier protein] + H2O (r0681), EC 2.3.1.85
   (R)-3-Hydroxybutanoyl-ACP <=> H2O + But-2-enoyl-ACP  (cytosol)
   Genes: FASN

19. r0682 Butyryl-[acp] + NADP+ --> But-2-enoyl-[acyl-carrier protein] + NADPH + H+ (r0682), EC 2.3.1.85
   NADP + Butyryl-ACP <=> H + NADPH + But-2-enoyl-ACP  (cytosol)
   Genes: FASN

20. r0762 (R)-3-Hydroxyhexanoyl-[acp] --> trans-Hex-2-enoyl-[acp] + H2O (r0762), EC 2.3.1.85
   D-3-Hydroxyhexanoyl-ACP <=> H2O + (2E)-Hexenoyl-ACP  (cytosol)
   Genes: FASN

21. r0763 Hexanoyl-[acp] + NADP+ --> trans-Hex-2-enoyl-[acp] + NADPH + H+ (r0763), EC 2.3.1.85
   NADP + Hexanoyl-ACP <=> H + NADPH + (2E)-Hexenoyl-ACP  (cytosol)
   Genes: FASN

22. r0695 (3R)-3-Hydroxyoctanoyl-[acyl-carrier protein] --> trans-Oct-2-enoyl-[acp] + H2O (r0695), EC 2.3.1.85
   (R)-3-Hydroxyoctanoyl-ACP <=> H2O + (2E)-Octenoyl-ACP  (cytosol)
   Genes: FASN

23. r0765 Octanoyl-[acp] + NADP+ --> trans-Oct-2-enoyl-[acp] + NADPH + H+ (r0765), EC 2.3.1.85
   NADP + Octanoyl-ACP <=> H + NADPH + (2E)-Octenoyl-ACP  (cytosol)
   Genes: FASN

24. r0693 (3R)-3-Hydroxydecanoyl-[acyl-carrier protein] --> trans-Dec-2-enoyl-[acp] + H2O (r0693), EC 2.3.1.85
   (R)-3-Hydroxydecanoyl-ACP <=> H2O + (2E)-Decenoyl-ACP  (cytosol)
   Genes: FASN

25. r0767 Decanoyl-[acp] + NADP+ --> trans-Dec-2-enoyl-[acp] + NADPH + H+ (r0767), EC 2.3.1.85
   NADP + Decanoyl-ACP <=> H + NADPH + (2E)-Decenoyl-ACP  (cytosol)
   Genes: FASN

26. r0770 (R)-3-Hydroxydodecanoyl-[acp] --> trans-Dodec-2-enoyl-[acp] + H2O (r0770), EC 2.3.1.85
   D-3-Hydroxydodecanoyl-ACP <=> H2O + (2E)-Dodecenoyl-ACP  (cytosol)
   Genes: FASN

27. r0712 Dodecanoyl-[acyl-carrier protein] + NADP+ --> trans-Dodec-2-enoyl-[acp] + NADPH + H+ (r0712), EC 2.3.1.85
   NADP + Dodecanoyl-ACP <=> H + NADPH + (2E)-Dodecenoyl-ACP  (cytosol)
   Genes: FASN

28. r0702 (3R)-3-Hydroxytetradecanoyl-[acyl-carrier protein] --> trans-Tetradec-2-enoyl-[acp] + H2O (r0702), EC 2.3.1.85
   (R)-3-Hydroxytetradecanoyl-ACP <=> H2O + (2E)-Tetradecenoyl-ACP  (cytosol)
   Genes: FASN

29. r0771 Tetradecanoyl-[acp] + NADP+ --> trans-Tetradec-2-enoyl-[acp] + NADPH + H+ (r0771), EC 2.3.1.85
   NADP + Myristoyl-ACP <=> H + NADPH + (2E)-Tetradecenoyl-ACP  (cytosol)
   Genes: FASN

30. r0697 (3R)-3-Hydroxypalmitoyl-[acyl-carrier protein] --> trans-Hexadec-2-enoyl-[acp] + H2O (r0697), EC 2.3.1.85
   (R)-3-Hydroxypalmitoyl-ACP <=> H2O + (2E)-Hexadecenoyl-ACP  (cytosol)
   Genes: FASN

31. r0773 Hexadecanoyl-[acp] + NADP+ --> trans-Hexadec-2-enoyl-[acp] + NADPH + H+ (r0773), EC 2.3.1.85
   NADP + Palmitoyl-ACP <=> H + NADPH + (2E)-Hexadecenoyl-ACP  (cytosol)
   Genes: FASN

32. FA160ACPH Hexadecanoyl-[acp] + H2O --> Acyl-carrier protein + Hexadecanoic acid (FA160ACPH), EC 3.1.2.14
   H2O + Palmitoyl-ACP => H + acyl carrier protein + Hexadecanoic acid  (cytosol)
   Genes: FASN

Genes: ACACA, ACACB, FASN